Lactobacillus psittaci DSM 15354 (Tjmoutinho/Lactobacillus): Exchange and demand reactions
Organism: Lactobacillus psittaci DSM 15354
88 reactions.

Boundary reactions, extracellular, both ways: H+; L-methionine R-oxide; Pb; Glycine; L-alanylglycine; ala-L-Thr-L; PPi; ala-L-glu-L; Salicin; Cd2+; GLUM; D-Fructose; Glycerol-3-phosphate; H2O; L-Glutamate; Na+; Cu2+; D-Mannitol; Cys-Gly; L-Arginine; Ornithine; Maltose; Glycerol; Gly-Met; Phosphate; L-Methionine; Zn2+; ala-L-asp-L; Sucrose; Dulcose; Gly-Phe; D-Serine; L-Serine; D-Methionine; N-Acetyl-D-glucosamine; Gly-Cys; Ursin; XAN; Gly-Gln; Riboflavin; Sorbitol; D-Alanine; Mg; D-Mannose; Gly-Tyr; fe3; Co2+; L-Methionine S-oxide; Hg2+; Ala-Leu; gly-asp-L; D-Glucose; TRHL; D-Ribose; HYXN; gly-pro-L; Gly-Leu; Mn2+; O2; gly-glu-L; Ala-Gln; Uracil; L-Glutamine; met-L-ala-L; gly-asn-L; K+; Ala-His; Thiamin; CELB; CO2; Cl-; Putrescine; Spermidine; L-Tryptophan; Heme; Menaquinone 7; ocdca; PAN; L-Valine; Ca2+; Propionate; L-Lysine; Folate; meso-2,6-Diaminopimelate; Sulfate; L-Isoleucine; Nicotinamide ribonucleotide.

Boundary reactions, cytosol, both ways: Biomass.